AGORA2 Escherichia coli MS 146 1: Glycolysis/gluconeogenesis
Organism: Escherichia coli MS 146 1
37 reactions and 64 genes.

reaction | equation | compartment | EC | gene rule | PMID
6-phospho-beta-glucosidase | Water + Salicin 6-phosphate => 2-(Hydroxymethyl)phenol + D-Glucose 6-phosphate | cytosol | 3.2.1.86 | WP_000110363.1 or HMPREF9543_RS19995 or HMPREF9543_RS17285 or WP_000078757.1 or WP_001336277.1 | -
alpha-D-Glucose 6-phosphate ketol-isomerase | D-Glucose 6-phosphate <=> beta-D-glucose 6-phosphate | cytosol | 5.3.1.9 | WP_000789986.1 or HMPREF9543_RS14700 | -
beta-D-Glucose 6-phosphate ketol-isomerase | beta-D-glucose 6-phosphate <=> D-Fructose 6-phosphate | cytosol | 5.3.1.9 | HMPREF9543_RS14700 or WP_000789986.1 | -
Phosphofructokinase | ATP + D-Fructose 6-phosphate => ADP + D-Fructose 1,6-bisphosphate + proton | cytosol | 2.7.1.11 | 749540.3.1665_22.peg or 749540.3.4139_23.peg | -
Fructose-Bisphosphate Aldolase | D-Fructose 1,6-bisphosphate <=> Dihydroxyacetone phosphate + Glyceraldehyde 3-phosphate | cytosol | 4.1.2.13 | 749540.3.15_4.peg or 749540.3.388_5.peg | -
Triose-Phosphate Isomerase | Dihydroxyacetone phosphate <=> Glyceraldehyde 3-phosphate | cytosol | 5.3.1.1 | 749540.3.1670_45.peg | -
Glyceraldehyde-3-Phosphate Dehydrogenase | Glyceraldehyde 3-phosphate + Nicotinamide adenine dinucleotide + hydrogenphosphate <=> 3-Phospho-D-glyceroyl phosphate + proton + Nicotinamide adenine dinucleotide - reduced | cytosol | 1.2.1.12, 1.2.1.59 | 749540.3.3487_11.peg | -
Acylphosphatase | 3-Phospho-D-glyceroyl phosphate + Water => 3-Phospho-D-glycerate + proton + hydrogenphosphate | cytosol | 3.6.1.7 | HMPREF9543_RS0121920 | -
Phosphoglycerate Kinase | 3-Phospho-D-glycerate + ATP <=> 3-Phospho-D-glyceroyl phosphate + ADP | cytosol | 2.7.2.3 | 749540.3.387_30.peg | -
Phosphoglycerate Mutase | D-Glycerate 2-phosphate <=> 3-Phospho-D-glycerate | cytosol | 5.4.2.1, 5.4.2.11, 5.4.2.12 | 749540.3.2663_33.peg or 749540.3.3329_33.peg or 749540.3.898_34.peg | -
Fructose-Bisphosphatase | D-Fructose 1,6-bisphosphate + Water => D-Fructose 6-phosphate + hydrogenphosphate | cytosol | 3.1.3.11 | 749540.3.1676_10.peg or 749540.3.3132_8.peg or 749540.3.383_10.peg | -
Glucose-6-Phosphate Isomerase | D-Glucose 6-phosphate <=> D-Fructose 6-phosphate | cytosol | 5.3.1.9 | 749540.3.1573_27.peg | -
phosphoglucomutase | beta D-Glucose 1-phosphate <=> beta-D-glucose 6-phosphate | cytosol | 5.4.2.2 | (WP_000775794.1 or HMPREF9543_RS05725) or (WP_000775794.1 or HMPREF9543_RS05725) | -
Phosphoglucomutase | D-Glucose 1-phosphate <=> D-Glucose 6-phosphate | cytosol | 5.4.2.2, 5.4.2.5, 5.4.2.8 | (HMPREF9543_RS10785 or WP_001297249.1) or (WP_000775794.1 or HMPREF9543_RS05725) | -
Salicin 6 phosphate glucohydrolase | Water + Salicin 6-phosphate => 2-(Hydroxymethyl)phenol + beta-D-glucose 6-phosphate | cytosol | 3.2.1.86 | HMPREF9543_RS13465 or (WP_000110363.1 or WP_001336277.1 or WP_000078757.1 or HMPREF9543_RS17285 or HMPREF9543_RS19995) or (HMPREF9543_RS17285 or HMPREF9543_RS19995 or WP_000078757.1 or WP_001336277.1 or WP_000110363.1) | -
Arbutin 6-phosphate glucohydrolase | Arbutin 6-phosphate + Water => D-Glucose 6-phosphate + Hydroquinone | cytosol | 3.2.1.86 | WP_001336277.1 or WP_000078757.1 or HMPREF9543_RS19995 or HMPREF9543_RS17285 or WP_000110363.1 | -
Arbutin 6-phosphate glucohydrolase | Arbutin 6-phosphate + Water => beta-D-glucose 6-phosphate + Hydroquinone | cytosol | 3.2.1.86 | HMPREF9543_RS13465 or (HMPREF9543_RS17285 or HMPREF9543_RS19995 or WP_001336277.1 or WP_000078757.1 or WP_000110363.1) or (WP_000110363.1 or WP_001336277.1 or WP_000078757.1 or HMPREF9543_RS17285 or HMPREF9543_RS19995) | -
alpha-D-Hexose 1-phosphate 1,6-phosphomutase | alpha-D-Hexose 1-phosphate <=> alpha-D-Hexose 6-phosphate | cytosol | - | WP_000775794.1 or HMPREF9543_RS05725 | -
alcohol dehydrogenase (ethanol) | Ethanol + Nicotinamide adenine dinucleotide <=> Acetaldehyde + proton + Nicotinamide adenine dinucleotide - reduced | cytosol | 1.1.1.1, 1.1.1.71 | (HMPREF9543_RS05320 or HMPREF9543_RS21585 or HMPREF9543_RS14065 or WP_001058802.1 or WP_000741518.1 or HMPREF9543_RS11820 or HMPREF9543_RS10845) or (WP_001058802.1 or HMPREF9543_RS05320 or HMPREF9543_RS21585 or HMPREF9543_RS14065 or HMPREF9543_RS10845 or WP_000741518.1 or HMPREF9543_RS11820) | -
Aldehyde Dehydrogenase (Acetaldehyde, NAD) | Acetaldehyde + Water + Nicotinamide adenine dinucleotide => Acetate + 2 proton + Nicotinamide adenine dinucleotide - reduced | cytosol | 1.2.1.3, 1.2.1.5 | WP_000115954.1 or WP_000153502.1 or WP_000183980.1 | -
Acetyl Coenzyme A Synthetase | Acetate + ATP + Coenzyme A => Acetyl-CoA + AMP + Diphosphate | cytosol | 6.2.1.1 | HMPREF9543_RS14480 or WP_000078239.1 | -
pyruvate dehydrogenase (dihydrolipoamide) reversible | S-Acetyldihydrolipoamide + Coenzyme A <=> Acetyl-CoA + dihydrolipoamide | cytosol | 2.3.1.12 | HMPREF9543_RS08790 | -
pyruvate dehydrogenase (dihydrolipoamide dehydrogenase) | dihydrolipoamide + Nicotinamide adenine dinucleotide => proton + lipoamide + Nicotinamide adenine dinucleotide - reduced | cytosol | 1.8.1.4 | HMPREF9543_RS08785 or HMPREF9543_RS08785 or HMPREF9543_RS20715 | -
aldehyde dehydrogenase D glyceraldehyde NAD | D-Glyceraldehyde + Water + Nicotinamide adenine dinucleotide => D-glycerate + 2 proton + Nicotinamide adenine dinucleotide - reduced | cytosol | - | WP_000183980.1 or WP_000153502.1 or WP_000115954.1 | -
6-phospho-beta-glucosidase | 6-Phospho-beta-D-glucosyl-(1,4)-D-glucose + Water => D-Glucose 6-phosphate + D-glucose | cytosol | 3.2.1.86 | (HMPREF9543_RS17285 or HMPREF9543_RS19995 or WP_001336277.1 or WP_000078757.1 or WP_000110363.1) or (WP_000110363.1 or HMPREF9543_RS17285 or HMPREF9543_RS19995 or WP_001336277.1 or WP_000078757.1) | -
aldose 1-epimerase (glucose), reversible | beta D-glucose <=> D-glucose | cytosol | 5.1.3.3 | (HMPREF9543_RS09805 or WP_001295268.1) or HMPREF9543_RS09790 | -
Hexokinase (D-Glucose:ATP) | ATP + D-glucose => ADP + D-Glucose 6-phosphate + proton | cytosol | 2.7.1.1, 2.7.1.2 | HMPREF9543_RS04375 or WP_000170346.1 | -
Enolase | D-Glycerate 2-phosphate <=> Water + Phosphoenolpyruvate | cytosol | 4.2.1.11 | 749540.3.1827_3.peg | -
Pyruvate Kinase | ADP + proton + Phosphoenolpyruvate => ATP + Pyruvate | cytosol | 2.7.1.40 | 749540.3.2149_36.peg or 749540.3.4088_36.peg | -
L-Lactate Dehydrogenase | L-lactate + Nicotinamide adenine dinucleotide <=> proton + Nicotinamide adenine dinucleotide - reduced + Pyruvate | cytosol | 1.1.1.27 | (HMPREF9543_RS01430 or HMPREF9543_RS17855) or (HMPREF9543_RS01430 or HMPREF9543_RS17855) | -
phosphoenolpyruvate synthase | ATP + Water + Pyruvate => AMP + 2 proton + Phosphoenolpyruvate + hydrogenphosphate | cytosol | 2.7.9.2 | WP_000069375.1 or HMPREF9543_RS02815 | -
fructose-1-phosphate kinase | ATP + D-Fructose 1-phosphate => ADP + D-Fructose 1,6-bisphosphate + proton | cytosol | 2.7.1.56 | ((HMPREF9543_RS18155 or WP_000091263.1) and unknown gene) or (WP_000053415.1 or HMPREF9543_RS09800) | -
Glucose-1-phosphatase, irreversible | D-Glucose 1-phosphate + Water => D-glucose + hydrogenphosphate | cytosol | - | HMPREF9543_RS07585 | -
glucose-1-phosphate adenylyltransferase | ATP + D-Glucose 1-phosphate + proton => ADP alpha-D-glucoside(2-) + Diphosphate | cytosol | 2.7.7.27 | (HMPREF9543_RS11110 or WP_000253975.1) and unknown gene | -
ATPD-glucose 6-phosphotransferase | ATP + beta D-glucose => ADP + beta-D-glucose 6-phosphate + proton | cytosol | 2.7.1.1 | HMPREF9543_RS04375 or WP_000170346.1 | -
3-Phospho-D-erythronate hydro-lyase | 3-Phospho-D-erythronate <=> Water + Phosphoenol-4-deoxy-3-tetrulosonate | cytosol | - | HMPREF9543_RS03820 or WP_001255628.1 | -
Phosphofructokinase | ATP + D-Tagatose 6-phosphate => ADP + proton + D-Tagatose 1,6-biphosphate | cytosol | 2.7.1.11 | ((HMPREF9543_RS18155 or WP_000091263.1) and unknown gene) or HMPREF9543_RS14325 or (WP_000053415.1 or HMPREF9543_RS09800) | -